Pyrimidine metabolism in Desulfosporosinus orientis
Subsystem of 1563.0 (lanl/friendlyNets), a genome-scale metabolic model of Desulfosporosinus orientis. It holds 54 reactions and 42 genes.
The model file names no subsystems; reactions are grouped by the subsystem or pathway that their identifiers have in BiGG, VMH, KEGG or MetaCyc, so a group may be only a fragment of its pathway.

- ATP + CMP + H+ ⇌ ADP + CDP in the cytosol. ATP:CMP phosphotransferase (EC 2.7.4.14, 2.7.4.25), encoded by AET66823.1.
- ATP + CDP ⇌ ADP + CTP in the cytosol. ATP:CDP phosphotransferase (EC 2.7.4.6), encoded by AET65835.1.
- trdrd + CTP → trdox + H2O + dCTP in the cytosol. 2'-Deoxyuridine 5'-triphosphate:oxydized-thioredoxin 2'-oxidoreductase (EC 1.17.4.2), encoded by AET66181.1.
- dCDP + ATP ⇌ dCTP + ADP in the cytosol. ATP:dCDP phosphotransferase (EC 2.7.4.6), encoded by AET65835.1.
- Cytidine + dCTP ⇌ CMP + H+ + dCDP in the cytosol. dCTP:cytidine 5'-phosphotransferase (EC 2.7.1.48), encoded by AET68908.1.
- dCMP + ATP + H+ ⇌ ADP + dCDP in the cytosol. ATP:dCMP phosphotransferase (EC 2.7.4.14, 2.7.4.25), encoded by AET66823.1.
- Uridine + dCTP ⇌ H+ + UMP + dCDP in the cytosol. dCTP:uridine 5'-phosphotransferase (EC 2.7.1.48), encoded by AET68908.1.
- dATP + Uridine ⇌ dADP + H+ + UMP in the cytosol. dATP:uridine 5'-phosphotransferase (EC 2.7.1.48), encoded by AET68908.1.
- H2O + UMP → Phosphate + Uridine in the cytosol. Uridine 5'-monophosphate phosphohydrolase (EC 3.1.3.5), encoded by AET69223.1 or AET68834.1.
- Uridine + TTP → H+ + UMP + dTDP in the cytosol. dTTP:uridine 5'-phosphotransferase (EC 2.7.1.48), encoded by AET68908.1.
- dGTP + Uridine ⇌ H+ + UMP + dGDP in the cytosol. dGTP:uridine 5'-phosphotransferase (EC 2.7.1.48), encoded by AET68908.1.
- ATP + H+ + UMP ⇌ ADP + UDP in the cytosol. ATP:UMP phosphotransferase (EC 2.7.4.14, 2.7.4.22, 2.7.4.4), encoded by AET70050.1.
- Uridine + dUTP ⇌ H+ + UMP + dUDP in the cytosol. dUTP:uridine 5'-phosphotransferase (EC 2.7.1.48), encoded by AET68908.1.
- dUTP + Cytidine ⇌ dUDP + CMP + H+ in the cytosol. dUTP:cytidine 5'-phosphotransferase (EC 2.7.1.48), encoded by AET68908.1.
- ATP + dUDP ⇌ ADP + dUTP in the cytosol. ATP:dUDP phosphotransferase (EC 2.7.4.6), encoded by AET65835.1.
- H2O + dUTP → PPi + 2 H+ + dUMP in the cytosol. dUTP nucleotidohydrolase (EC 3.6.1.19, 3.6.1.23), encoded by AET70018.1.
- ATP + H+ + dUMP ⇌ ADP + dUDP in the cytosol. ATP:dUMP phosphotransferase (EC 2.7.4.4, 2.7.4.9), encoded by AET68874.1.
- H2O + dUMP → Phosphate + Deoxyuridine in the cytosol. 2'-Deoxyuridine 5'-monophosphate phosphohydrolase (EC 3.1.3.5), encoded by AET68834.1 or AET69223.1 or AET68834.1.
- Phosphate + Deoxyuridine ⇌ Uracil + deoxyribose-1-phosphate in the cytosol. deoxyuridine:orthophosphate 2-deoxy-D-ribosyltransferase (EC 2.4.2.1, 2.4.2.23, 2.4.2.3), encoded by AET66742.1 or AET66741.1.
- Hydrouracil + NAD ⇌ Uracil + NADH + H+ in the cytosol. 5,6-Dihydrouracil:NAD+ oxidoreductase (EC 1.3.1.1), encoded by AET67024.1.
- Uracil + PRPP → PPi + H+ + UMP in the cytosol. UMP:diphosphate phospho-alpha-D-ribosyltransferase (EC 2.4.2.9), encoded by AET70186.1 and AET70904.1.
- Phosphate + Uridine ⇌ Uracil + Ribose 1-phosphate in the cytosol. Uridine:phosphate alpha-D-ribosyltransferase (EC 2.4.2.2, 2.4.2.3), encoded by AET66742.1.
- Phosphate + Cytidine ⇌ Cytosine + Ribose 1-phosphate in the cytosol. Cytidine:orthophosphate alpha-D-ribosyltransferase (EC 2.4.2.2), encoded by AET66742.1.
- Thymidine + Phosphate ⇌ Thymine + deoxyribose-1-phosphate in the cytosol. thymidine:phosphate deoxy-alpha-D-ribosyltransferase (EC 2.4.2.2, 2.4.2.4), encoded by AET66742.1.
- 5-10-Methylenetetrahydrofolate + dUMP + FADH2 → FAD + H+ + Tetrahydrofolate + dTMP in the cytosol. 5,10-methylenetetrahydrofolate,NADPH:dUMP C-methyltransferase (EC 2.1.1.148), no gene assigned.
- dTMP + H2O → Phosphate + Thymidine in the cytosol. Thymidylate 5'-phosphohydrolase (EC 3.1.3.35, 3.1.3.5), encoded by AET69223.1 or AET68834.1.
- ATP + H+ + dTMP ⇌ ADP + dTDP in the cytosol. ATP:dTMP phosphotransferase (EC 2.7.4.12, 2.7.4.13, 2.7.4.9), encoded by AET68874.1.
- ATP + dTDP ⇌ ADP + TTP in the cytosol. ATP:dTDP phosphotransferase (EC 2.7.4.6), encoded by AET65835.1.
- TTP + Cytidine → CMP + H+ + dTDP in the cytosol. dTTP:cytidine 5'-phosphotransferase (EC 2.7.1.48), encoded by AET68908.1.
- dGTP + Cytidine ⇌ CMP + H+ + dGDP in the cytosol. dGTP:cytidine 5'-phosphotransferase (EC 2.7.1.48), encoded by AET68908.1.
- UTP + Uridine → UDP + H+ + UMP in the cytosol. UTP:uridine 5'-phosphotransferase (EC 2.7.1.48), encoded by AET68908.1.
- dATP + Cytidine ⇌ CMP + H+ + dADP in the cytosol. dATP:cytidine 5'-phosphotransferase (EC 2.7.1.48), encoded by AET68908.1.
- NADPH + H+ + trdox ⇌ NADP + trdrd in the cytosol. NADPH:oxidized-thioredoxin oxidoreductase (EC 1.6.4.5, 1.8.1.9), encoded by AET69033.1 or AET68298.1 or AET67462.1 or AET68755.1 or AET67739.1 or AET69372.1 or AET70361.1 or AET70248.1 or AET66277.1 or AET67725.1 or AET66907.1.
- UTP + trdrd → H2O + dUTP + trdox in the cytosol. 2'-Deoxyuridine 5'-triphosphate:oxydized-thioredoxin 2'-oxidoreductase (EC 1.17.4.2), encoded by AET66181.1.
- H2O + CTP → PPi + CMP + 2 H+ in the cytosol. CTP diphosphohydrolase (diphosphate-forming) (EC 3.6.1.-, 3.6.1.65, 3.6.1.8), encoded by AET65823.1.
- 2'-Deoxy-5-hydroxymethylcytidine-5'-diphosphate + ATP → 2'-Deoxy-5-hydroxymethylcytidine-5'-triphosphate + ADP in the cytosol. ATP:2'-deoxy-5-hydroxymethylcytidine-5'-diphosphate phosphotransferase (EC 2.7.4.6), encoded by AET65835.1.
- H2O + dCMP → Deoxycytidine + Phosphate in the cytosol. 2'-Deoxycytidine 5'-monophosphate phosphohydrolase (EC 3.1.3.-, 3.1.3.5), encoded by AET69223.1 or AET68834.1.
- H2O + H+ + Deoxycytidine → Deoxyuridine + NH3 in the cytosol. Deoxycytidine aminohydrolase (EC 3.5.4.14, 3.5.4.5), encoded by AET70388.1.
- H2O + H+ + dCMP → dUMP + NH3 in the cytosol. dCMP aminohydrolase (EC 3.5.4.12), encoded by AET70903.1.
- S-Dihydroorotate + H2O ⇌ N-Carbamoyl-L-aspartate + H+ in the cytosol. (S)-Dihydroorotate amidohydrolase (EC 3.5.2.3), encoded by AET70184.1 or AET69012.1.
- H2O + CMP → Phosphate + Cytidine in the cytosol. Cytidine-5'-monophosphate phosphohydrolase (EC 3.1.3.5, 3.1.3.91), encoded by AET69223.1 or AET68834.1.
- H2O + H+ + Cytidine → NH3 + Uridine in the cytosol. Cytidine aminohydrolase (EC 3.5.4.5), encoded by AET70388.1.
- UppppU + H2O → UTP + H+ + UMP in the cytosol. P1,P4-bis(5'-uridyl)-tetraphosphate uridylohydrolase (EC 3.6.1.17), encoded by AET69661.1.
- H2O + UTP → PPi + 2 H+ + UMP in the cytosol. Uridine triphosphate pyrophosphohydrolase (EC 3.6.1.19, 3.6.1.8), encoded by AET65823.1.
- H2O + ATP + L-Glutamine + UTP → ADP + Phosphate + L-Glutamate + CTP + 2 H+ in the cytosol. UTP:L-glutamine amido-ligase (ADP-forming) (EC 6.3.4.2), encoded by AET70922.1.
- ATP + NH3 + UTP → ADP + Phosphate + CTP + 2 H+ in the cytosol. UTP:ammonia ligase(ADP-forming) (EC 6.3.4.2), encoded by AET70922.1.
- ATP + UDP ⇌ ADP + UTP in the cytosol. ATP:UDP phosphotransferase (EC 2.7.4.6), encoded by AET65835.1.
- H2O + 2 ATP + L-Glutamine + H2CO3 → 2 ADP + Phosphate + L-Glutamate + 2 H+ + Carbamoylphosphate in the cytosol. hydrogen-carbonate:L-glutamine amido-ligase (ADP-forming, carbamate-phosphorylating) (EC 6.3.5.5), encoded by (AET66008.1 or AET70182.1) and (AET66007.1 or AET70183.1).
- L-Aspartate + Carbamoylphosphate → Phosphate + H+ + N-Carbamoyl-L-aspartate in the cytosol. Carbamoyl-phosphate:L-aspartate carbamoyltransferase (EC 2.1.3.2), encoded by AET70185.1.
- NAD + S-Dihydroorotate ⇌ NADH + H+ + Orotate in the cytosol. (S)-dihydroorotate:NAD+ oxidoreductase (EC 1.3.1.14, 1.3.3.2), encoded by AET70180.1 or AET70181.1.
- Orotate + PRPP → PPi + H+ + Orotidylic acid in the cytosol. Orotidine-5'-phosphate:diphosphate phospho-alpha-D-ribosyl-transferase (EC 2.4.2.10), encoded by AET70178.1.
- Orotidylic acid + H+ → UMP + CO2 in the cytosol. orotidine-5'-phosphate carboxy-lyase (UMP-forming) (EC 4.1.1.23), encoded by AET70179.1.
- H2O + Hydrouracil → 3-Ureidopropanoate + H+ in the cytosol. 5,6-Dihydrouracil amidohydrolase (EC 3.5.2.2), encoded by AET67036.1.
- Dihydrothymine + H2O → 3-Ureidoisobutyrate + H+ in the cytosol. 5,6-Dihydrothymine amidohydrolase (EC 3.5.2.2), encoded by AET67036.1.